One subsystem of AGORA2 Enterococcus faecalis 1448E03, a genome-scale metabolic model of Enterococcus faecalis 1448E03, version 2.01: 3 reactions and 5 genes.

reaction | equation | compartment | EC | gene rule | PMID
Acetyl Coenzyme A Carboxylase | Acetyl-CoA + ATP + Bicarbonate -> ADP + H+ + Malonyl-CoA + phosphate | cytosol | 6.4.1.2 | Q9G_RS03550 | -
Malonyl Coenzyme A-Acp Transacylase | acyl carrier protein + Malonyl-CoA <-> CoA + Malonyl-[acyl-carrier protein] | cytosol | 2.3.1.85 | Q9G_RS15585 | -
Acetyl Coenzyme A Acp Transacylase | acyl carrier protein + Acetyl-CoA <-> Acetyl-ACP + CoA | cytosol | 2.3.1.38 | (Q9G_RS15575 or Q9G_RS05005) and Q9G_RS15600 | -

Subsystem: Fatty acid oxidation